Cysteine and methionine metabolism in an organism or community that the file does not name
Subsystem of bin27.mdl (vicru93/Community-scale-metabolic-modelling-in-AD), a genome-scale metabolic model of an organism or community that the file does not name. It holds 16 reactions and 27 genes.
The model file names no subsystems; reactions are grouped by the subsystem or pathway that their identifiers have in BiGG, VMH, KEGG or MetaCyc, so a group may be only a fragment of its pathway.

reaction | equation | compartment | EC | gene rule | PMID
rxn00423_c0: acetyl-CoA:L-serine O-acetyltransferase | Acetyl-CoA + L-Serine => CoA + O-Acetyl-L-serine | cytosol | 2.3.1.30 | bin27_SPAdes_re-assembly_contigs.fa_assembly.RAST.CDS.127_mRNA and bin27_SPAdes_re-assembly_contigs.fa_assembly.RAST.CDS.127 | -
rxn00649_c0: O3-acetyl-L-serine:hydrogen-sulfide 2-amino-2-carboxyethyltransferase | H2S + O-Acetyl-L-serine => Acetate + L-Cysteine | cytosol | 2.5.1.65, 2.5.1.47 | bin27_SPAdes_re-assembly_contigs.fa_assembly.RAST.CDS.940_mRNA and bin27_SPAdes_re-assembly_contigs.fa_assembly.RAST.CDS.331_mRNA and bin27_SPAdes_re-assembly_contigs.fa_assembly.RAST.CDS.331 and bin27_SPAdes_re-assembly_contigs.fa_assembly.RAST.CDS.940 | -
rxn00647_c0: L-Cysteine:2-oxoglutarate aminotransferase | 2-Oxoglutarate + L-Cysteine <=> L-Glutamate + Mercaptopyruvate | cytosol | 2.6.1.1, 2.6.1.3 | bin27_SPAdes_re-assembly_contigs.fa_assembly.RAST.CDS.1054 and bin27_SPAdes_re-assembly_contigs.fa_assembly.RAST.CDS.552_mRNA and bin27_SPAdes_re-assembly_contigs.fa_assembly.RAST.CDS.552 | -
rxn01757_c0: L-Cysteate:2-oxoglutarate aminotransferase | 2-Oxoglutarate + L-Cysteate <=> L-Glutamate + 3-Sulfopyruvate | cytosol | 2.6.1.1 | bin27_SPAdes_re-assembly_contigs.fa_assembly.RAST.CDS.1054 and bin27_SPAdes_re-assembly_contigs.fa_assembly.RAST.CDS.552_mRNA and bin27_SPAdes_re-assembly_contigs.fa_assembly.RAST.CDS.552 | -
rxn04934_c0: (R)-2-hydroxyacid:NAD+ oxidoreductase | NAD + (2R)-3-Sulfolactate <=> NADH + H+ + 3-Sulfopyruvate | cytosol | 1.1.1.272, 1.1.1.337 | bin27_SPAdes_re-assembly_contigs.fa_assembly.RAST.CDS.980 and bin27_SPAdes_re-assembly_contigs.fa_assembly.RAST.CDS.980_mRNA | -
rxn15395_c0: O-Succinyl-L-homoserine succinate-lyase (adding cysteine) | L-Cysteine + O-Succinyl-L-homoserine => Succinate + H+ + (2R)-2-azaniumyl-4-{[(2R)-2-azaniumyl-2-carboxylatoethyl]sulfanyl}butanoate | cytosol | 2.5.1.48, 4.2.99.9 | bin27_SPAdes_re-assembly_contigs.fa_assembly.RAST.CDS.1002 | -
rxn03057_c0: 5-Methylthio-5-deoxy-D-ribose-1-phosphate ketol-isomerase | methylthioribose-1-phosphate <=> methylthioribulose-1-phosphate | cytosol | 5.3.1.23 | bin27_SPAdes_re-assembly_contigs.fa_assembly.RAST.CDS.2070 and bin27_SPAdes_re-assembly_contigs.fa_assembly.RAST.CDS.2070_mRNA | -
rxn06078_c0: O-acetyl-L-homoserine acetate-lyase (L-homocysteine forming) | H2S2O3 + O-Acetyl-L-homoserine + trdrd => Acetate + H+ + Sulfite + Homocysteine + trdox | cytosol | - | bin27_SPAdes_re-assembly_contigs.fa_assembly.RAST.CDS.1002 | -
rxn00693_c0: 5-Methyltetrahydrofolate:L-homocysteine S-methyltransferase | Homocysteine + 5-Methyltetrahydrofolate <=> L-Methionine + Tetrahydrofolate | cytosol | 2.1.1.13 | (bin27_SPAdes_re-assembly_contigs.fa_assembly.RAST.CDS.1646 and bin27_SPAdes_re-assembly_contigs.fa_assembly.RAST.CDS.1646_mRNA) or (bin27_SPAdes_re-assembly_contigs.fa_assembly.RAST.CDS.1645 and bin27_SPAdes_re-assembly_contigs.fa_assembly.RAST.CDS.1645_mRNA) | -
rxn00126_c0: ATP:L-methionine S-adenosyltransferase | H2O + ATP + L-Methionine => Phosphate + PPi + S-Adenosyl-L-methionine + H+ | cytosol | 2.5.1.6 | bin27_SPAdes_re-assembly_contigs.fa_assembly.RAST.CDS.450 and bin27_SPAdes_re-assembly_contigs.fa_assembly.RAST.CDS.450_mRNA | -
rxn00127_c0: S-adenosyl-L-methionine carboxy-lyase [(5-deoxy-5-adenosyl)(3-aminopropyl)methylsulfonium-forming] | S-Adenosyl-L-methionine + H+ => CO2 + S-Adenosylmethioninamine | cytosol | 4.1.1.50 | bin27_SPAdes_re-assembly_contigs.fa_assembly.RAST.CDS.2077 | -
rxn01406_c0: S-Adenosylmethioninamine:putrescine 3-aminopropyltransferase | Putrescine + S-Adenosylmethioninamine => H+ + 5-Methylthioadenosine + Spermidine | cytosol | 2.5.1.16 | bin27_SPAdes_re-assembly_contigs.fa_assembly.RAST.CDS.2079 and bin27_SPAdes_re-assembly_contigs.fa_assembly.RAST.CDS.2079_mRNA | -
rxn00952_c0: O-acetyl-L-homoserine:hydrogen sulfide S-(3-amino-3-carboxypropyl)transferase | H2S + O-Acetyl-L-homoserine => Acetate + Homocysteine | cytosol | 4.2.99.10, 2.5.1.49 | bin27_SPAdes_re-assembly_contigs.fa_assembly.RAST.CDS.1002 | -
rxn00141_c0: S-Adenosyl-L-homocysteine hydrolase | H2O + S-Adenosyl-homocysteine => Homocysteine + Adenosine | cytosol | 3.3.1.1 | bin27_SPAdes_re-assembly_contigs.fa_assembly.RAST.CDS.298 and bin27_SPAdes_re-assembly_contigs.fa_assembly.RAST.CDS.298_mRNA | -
rxn01304_c0: Succinyl-CoA:L-homoserine O-succinyltransferase | Succinyl-CoA + L-Homoserine => CoA + O-Succinyl-L-homoserine | cytosol | 2.3.1.46 | bin27_SPAdes_re-assembly_contigs.fa_assembly.RAST.CDS.356_mRNA and bin27_SPAdes_re-assembly_contigs.fa_assembly.RAST.CDS.356 | -
rxn05957_c0: O4-succinyl-L-homoserine:hydrogen sulfide S-(3-amino-3-carboxypropyl)transferase | H2S + O-Succinyl-L-homoserine => Succinate + Homocysteine | cytosol | 2.5.1.48, 2.5.1.- | bin27_SPAdes_re-assembly_contigs.fa_assembly.RAST.CDS.1002 | -